oleate beta-oxidation in an organism or community that the file does not name
Subsystem of Generated from BioCyc Pathway/Genome Database (eriwitt/SBMLComp), a genome-scale metabolic model of an organism or community that the file does not name. It holds 6 reactions and 7 genes.
The model file names no subsystems; reactions are grouped by the subsystem or pathway that their identifiers have in BiGG, VMH, KEGG or MetaCyc, so a group may be only a fragment of its pathway.

1. RXN-17775, EC 1.3.8.-
   oleoyl-CoA + an oxidized electron-transfer flavoprotein + H+ -> (2E,9Z)-octadecenoyl-CoA + a reduced electron-transfer flavoprotein  (CCO-CYTOSOL)
   Genes: (SFUM_RS19065) or (SFUM_RS20280) or (SFUM_RS07130) or (SFUM_RS07280)

2. RXN-17782, EC 2.3.1.16
   3-oxo-(7Z)-hexadecenoyl-CoA + CoA -> (5Z)-tetradecenoyl-CoA + acetyl-CoA  (CCO-CYTOSOL)
   Genes: (SFUM_RS07285) or (SFUM_RS18500) or (SFUM_RS11785)

3. RXN-17783, EC 1.3.8.-
   (5Z)-tetradecenoyl-CoA + an oxidized electron-transfer flavoprotein + H+ -> (2E,5Z)-tetradecenoyl-CoA + a reduced electron-transfer flavoprotein  (CCO-CYTOSOL)
   Genes: (SFUM_RS19065) or (SFUM_RS20280) or (SFUM_RS07130) or (SFUM_RS07280)

4. RXN-17778, EC 2.3.1.16
   3-oxo-(9Z)-octadecenoyl-CoA + CoA -> (7Z)-hexadecenoyl-CoA + acetyl-CoA  (CCO-CYTOSOL)
   Genes: (SFUM_RS07285) or (SFUM_RS18500) or (SFUM_RS11785)

5. RXN-17779, EC 1.3.8.-
   (7Z)-hexadecenoyl-CoA + an oxidized electron-transfer flavoprotein + H+ -> (2E,7Z)-hexadecenoyl-CoA + a reduced electron-transfer flavoprotein  (CCO-CYTOSOL)
   Genes: (SFUM_RS19065) or (SFUM_RS20280) or (SFUM_RS07130) or (SFUM_RS07280)

6. RXN-14394, EC 2.3.1.16
   3-oxo-(5Z)-tetradecenoyl-CoA + CoA -> (3Z)-dodec-3-enoyl-CoA + acetyl-CoA  (CCO-CYTOSOL)
   Genes: (SFUM_RS11785) or (SFUM_RS18500) or (SFUM_RS07285)